One subsystem of AGORA2 Blautia nov ERR1022339, a genome-scale metabolic model of Blautia nov ERR1022339, version 2.01: 25 reactions and 19 genes.

1. Cobinamide adenyltransferase, EC 2.5.1.17
   ATP + Cobinamide + H+ <-> Adenosyl cobinamide + triphosphate(5-)  (cytosol)
   Genes: ERR1022339.contigs.RAST.CDS.3103

2. Adenosyl cobinamide kinase, EC 2.7.1.156
   Adenosyl cobinamide + ATP -> Adenosyl cobinamide phosphate + ADP + H+  (cytosol)
   Genes: ERR1022339.contigs.RAST.CDS.3549

3. Adenosyl cobinamide phosphate guanyltransferase, EC 2.7.1.156
   Adenosyl cobinamide phosphate + GTP + H+ -> Adenosine-GDP-cobinamide + Diphosphate  (cytosol)
   Genes: ERR1022339.contigs.RAST.CDS.3549

4. Adenosylcobalamin 5-phosphate synthase, EC 3.1.3.73
   Adenosine-GDP-cobinamide + N1-(alpha-D-ribosyl)-5,6-dimethylbenzimidazole -> Adenosylcobalamin + GMP + H+  (cytosol)
   Genes: ERR1022339.contigs.RAST.CDS.3548

5. Adenosyl cobinamide kinase (GTP), EC 2.7.1.156
   Adenosyl cobinamide + GTP -> Adenosyl cobinamide phosphate + GDP + H+  (cytosol)
   Genes: ERR1022339.contigs.RAST.CDS.3549

6. NADH cobIIalamin oxidoreductase, EC 1.16.1.4
   2 Cob(I)alamin + H+ + NAD+ <-> 2 Cob(II)alamin + NADH  (cytosol)
   Genes: ERR1022339.contigs.RAST.CDS.1561

7. precorrin-8X methylmutase, EC 5.4.1.2
   cobalt-precorrin 8 <-> Cobyrinate  (cytosol)
   Genes: ERR1022339.contigs.RAST.CDS.2189

8. Oxygen Independent coproporphyrinogen-III oxidase, EC 1.3.99.22
   2 S-Adenosyl-L-methionine + Coproporphyrinogen III -> 2 CO2 + 2 5-Deoxyadenosine + 2 L-methionine + Protoporphyrinogen IX  (cytosol)

9. cob(I)yrinic acid a,c-diamide adenosyltransferase, EC 2.5.1.17
   ATP + Cob(I)yrinate a,c diamide + H+ -> Adenosyl cobyrinate diamide + triphosphate(5-)  (cytosol)
   Genes: ERR1022339.contigs.RAST.CDS.3103

10. adenosylcobyric acid synthase (glutamine-hydrolysing), EC 6.3.5.10
   Adenosyl cobyrinate diamide + 4 ATP + 4 L-glutamine + 4 H2O -> adenosyl-cobyric acid + 4 ADP + 4 L-glutamate + 4 H+ + 4 phosphate  (cytosol)
   Genes: ERR1022339.contigs.RAST.CDS.2188

11. adenosylcobinamide-phosphate synthase, EC 6.3.1.10
   adenosyl-cobyric acid + 1-Aminopropan-2-ol + ATP -> Adenosyl cobinamide + ADP + H+ + phosphate  (cytosol)
   Genes: ERR1022339.contigs.RAST.CDS.2186

12. adenosylcobinamide-phosphate synthase, EC 6.3.1.10
   adenosyl-cobyric acid + D-1-Aminopropan-2-ol O-phosphate + ATP -> Adenosyl cobinamide phosphate + ADP + H+ + phosphate  (cytosol)
   Genes: ERR1022339.contigs.RAST.CDS.2186

13. precorrin-3B C17-methyltransferase, EC 2.1.1.131
   S-Adenosyl-L-methionine + Precorrin 3B -> S-Adenosyl-L-homocysteine + 3 H+ + Precorrin 4  (cytosol)
   Genes: ERR1022339.contigs.RAST.CDS.2183

14. S adenosyl L methionine precorrin 1 C methyltransferase
   S-Adenosyl-L-methionine + Precorrin 1 <-> S-Adenosyl-L-homocysteine + dihydrosirohydrochlorin  (cytosol)
   Genes: ERR1022339.contigs.RAST.CDS.2714 or ERR1022339.contigs.RAST.CDS.2712

15. S adenosyl L methionine uroporphyrinogen III C methyltransferase
   S-Adenosyl-L-methionine + Uroporphyrinogen III <-> S-Adenosyl-L-homocysteine + H+ + Precorrin 1  (cytosol)
   Genes: ERR1022339.contigs.RAST.CDS.2712 or ERR1022339.contigs.RAST.CDS.2714

16. precorrin-2 C20-methyltransferase, EC 2.1.1.130
   S-Adenosyl-L-methionine + dihydrosirohydrochlorin -> S-Adenosyl-L-homocysteine + H+ + Precorrin 3 A  (cytosol)
   Genes: ERR1022339.contigs.RAST.CDS.2194

17. precorrin-4 C11-methyltransferase, EC 2.1.1.133
   S-Adenosyl-L-methionine + Precorrin 4 -> S-Adenosyl-L-homocysteine + H+ + Precorrin 5  (cytosol)
   Genes: ERR1022339.contigs.RAST.CDS.2181

18. precorrin-8X methylmutase, EC 5.4.1.2
   H+ + Precorrin 8 -> Hydrogenobyrinate  (cytosol)
   Genes: ERR1022339.contigs.RAST.CDS.2189

19. alpha-ribazole 5-phosphate phosphatase, EC 3.1.3.-
   N1-(5-Phospho-alpha-D-ribosyl)-5,6-dimethylbenzimidazole + H2O -> phosphate + N1-(alpha-D-ribosyl)-5,6-dimethylbenzimidazole  (cytosol)
   Genes: ERR1022339.contigs.RAST.CDS.3546 or ERR1022339.contigs.RAST.CDS.175

20. sirohydrochlorin cobaltochelatase, irreversible, EC 4.99.1.3
   Co2+ + sirohydrochlorin -> cobalt-precorrin 2 + H+  (cytosol)
   Genes: ERR1022339.contigs.RAST.CDS.1193 or ERR1022339.contigs.RAST.CDS.2195 or ERR1022339.contigs.RAST.CDS.1192 or ERR1022339.contigs.RAST.CDS.2684

21. precorrin-2 C20-methyltransferase, EC 2.1.1.130
   S-Adenosyl-L-methionine + cobalt-precorrin 2 -> S-Adenosyl-L-homocysteine + cobalt-precorrin 3 + H+  (cytosol)
   Genes: ERR1022339.contigs.RAST.CDS.2194

22. precorrin-3B C17-methyltransferase, EC 2.1.1.131
   S-Adenosyl-L-methionine + cobalt-precorrin 3 -> S-Adenosyl-L-homocysteine + cobalt-precorrin 4  (cytosol)
   Genes: ERR1022339.contigs.RAST.CDS.2183

23. precorrin-4 C11-methyltransferase, EC 2.1.1.133
   S-Adenosyl-L-methionine + cobalt-precorrin 4 -> S-Adenosyl-L-homocysteine + cobalt-precorrin 5 + H+  (cytosol)
   Genes: ERR1022339.contigs.RAST.CDS.2181

24. sirohydrochlorin ferrochelatase, EC 2.1.1.107, 1.3.1.76, 4.99.1.4
   Fe2+ + sirohydrochlorin -> 3 H+ + Siroheme  (cytosol)
   Genes: ERR1022339.contigs.RAST.CDS.2712

25. threonine-phosphate decarboxylase, EC 4.1.1.81
   H+ + L-Threonine O-3-phosphate -> D-1-Aminopropan-2-ol O-phosphate + CO2  (cytosol)
   Genes: ERR1022339.contigs.RAST.CDS.2187

Subsystem: Vitamin B12 metabolism